A KEGG organism pathway
Organism: Listeria monocytogenes EGD-e (serotype 1/2a) (Prokaryotes > Bacteria > Bacilli > Listeria)
Genes are placed on KEGG's reference pathway by orthology. The organism may not use every step.

Reaction sequence 1
1. L-Serine => O-Acetyl-L-serine. L-Serine + Acetyl-CoA <=> O-Acetyl-L-serine + CoA (R00586, EC 2.3.1.30). Catalysed by serine O-acetyltransferase: cysE (lmo0238).
2. O-Acetyl-L-serine + Hydrogen sulfide => L-Cysteine. O-Acetyl-L-serine + Hydrogen sulfide <=> L-Cysteine + Acetate (R00897, EC 2.5.1.47). Catalysed by cysteine synthase: cysK (lmo0223).

Further reactions
3'-Phosphoadenylyl sulfate => Adenylyl sulfate. 3'-Phosphoadenylyl sulfate + H2O <=> Adenylyl sulfate + Orthophosphate (R00508, EC 3.1.3.7). Catalysed by bifunctional oligoribonuclease and PAP phosphatase NrnA: lmo1575.
O-Succinyl-L-homoserine + Hydrogen sulfide => Succinate + L-Homocysteine. O-Succinyl-L-homoserine + Hydrogen sulfide <=> L-Homocysteine + Succinate (R01288, EC 2.5.1.48). Catalysed by cystathionine gamma-synthase: lmo1680.
L-Homoserine => O-Succinyl-L-homoserine. Succinyl-CoA + L-Homoserine <=> CoA + O-Succinyl-L-homoserine (R01777, EC 2.3.1.46). Catalysed by homoserine O-acetyltransferase/O-succinyltransferase: metX (lmo0594).
Alkanesulfonate => Sulfite. Alkanesulfonate + Reduced FMN + Oxygen <=> Aldehyde + FMN + Sulfite + H2O (R07210, EC 1.14.14.5). Catalysed by FMN reductase: lmo2351.
Methanesulfonic acid => Sulfite. Methanesulfonic acid + Reduced FMN + Oxygen <=> FMN + Sulfite + H2O + Formaldehyde (R10206, EC 1.14.14.34, 1.14.14.5). Catalysed by FMN reductase: lmo2351.

Name of this pathway: Sulfur metabolism - Listeria monocytogenes EGD-e (serotype 1/2a)
KEGG pathway lmo00920
Class: Metabolism > Energy metabolism

Modules complete in this genome
Cysteine biosynthesis, serine => cysteine (M00021)
